One subsystem of GCF_000154205.1_ASM15420v1_genomic (zimmmermann-kogadeeva-group/GEMsembler), a genome-scale metabolic model of an organism or community that the file does not name: 6 reactions and 1 gene.

- ATP + NAD => H+ + ADP + NADP in the cytosol. ATP:NAD+ 2'-phosphotransferase (EC 2.7.1.23), encoded by NZ_DS362247.1_242846_241980.
- NAD + GTP => H+ + NADP + GDP in the cytosol. NAD kinase (GTP) (EC 2.7.1.23), encoded by NZ_DS362247.1_242846_241980.
- NAD + dATP => H+ + NADP + dADP in the cytosol. NAD kinase (dATP) (EC 2.7.1.23), encoded by NZ_DS362247.1_242846_241980.
- NAD + dGTP => H+ + NADP + dGDP in the cytosol. NAD kinase (dGTP) (EC 2.7.1.23), encoded by NZ_DS362247.1_242846_241980.
- NAD + dCTP => H+ + NADP + dCDP in the cytosol. NAD kinase (dCTP) (EC 2.7.1.23), encoded by NZ_DS362247.1_242846_241980.
- NAD + TTP => H+ + NADP + dTDP in the cytosol. NAD kinase (dTTP) (EC 2.7.1.23), encoded by NZ_DS362247.1_242846_241980.

Subsystem: NAD phosphorylation and transhydrogenation